Pathway: Metabolic pathways - Micromonospora sp. HM134 (part 8 of 9)
KEGG pathway mich01100
Organism: Micromonospora sp. HM134 (Prokaryotes > Bacteria > Actinomycetota > Micromonospora)
Genes are placed on KEGG's reference pathway by orthology. The organism may not use every step.

Further reactions:
  Indole-3-acetaldehyde <=> Indole-3-acetate. Indole-3-acetaldehyde + NAD+ + H2O <=> Indole-3-acetate + NADH + H+ (R02678, EC 1.2.1.3). Catalysed by aldehyde dehydrogenase (NAD+): FJK98_04315.
  (Indol-3-yl)acetamide <=> Indole-3-acetate. (Indol-3-yl)acetamide + H2O <=> Indole-3-acetate + Ammonia (R03096, EC 3.5.1.4). Catalysed by amidase: FJK98_04930, FJK98_14960.
  Phenylacetyl-CoA <=> Phenylacetic acid. Phenylacetyl-CoA + H2O <=> Phenylacetic acid + CoA (R09840, EC 3.1.2.-). Catalysed by acyl-CoA thioesterase: paaI (FJK98_16305).
  3,4-Dihydroxyphenylacetaldehyde <=> 3,4-Dihydroxyphenylacetate. 3,4-Dihydroxyphenylacetaldehyde + NAD+ + H2O <=> 3,4-Dihydroxyphenylacetate + NADH + H+ (R03300, EC 1.2.1.39). Catalysed by phenylacetaldehyde dehydrogenase: FJK98_03890.
  L-Formylkynurenine <=> Formylanthranilate. L-Formylkynurenine + H2O <=> Formylanthranilate + L-Alanine (R03936, EC 3.7.1.3). Catalysed by kynureninase: kynU, FJK98_18635.
  Anthranilate <=> L-Kynurenine. L-Kynurenine + H2O <=> Anthranilate + L-Alanine (R00987, EC 3.7.1.3). Catalysed by kynureninase: kynU, FJK98_18635.
  3-Hydroxyanthranilate <=> Cinnavalininate. 2 3-Hydroxyanthranilate + 4 Oxygen <=> Cinnavalininate + 2 Superoxide + 2 Hydrogen peroxide + 2 H+ (R02670, EC 1.11.1.21, 1.11.1.6). Catalysed by catalase: FJK98_09220; catalase-peroxidase: katG.
  Nicotinate D-ribonucleotide <=> Nicotinate. Nicotinate D-ribonucleotide + Diphosphate + ADP + Orthophosphate <=> Nicotinate + 5-Phospho-alpha-D-ribose 1-diphosphate + ATP + H2O + H+ (R01724, EC 6.3.4.21). Catalysed by nicotinate phosphoribosyltransferase: FJK98_05870.
  Nicotinate <=> Nicotinamide. Nicotinamide + H2O <=> Nicotinate + Ammonia (R01268, EC 3.5.1.19). Catalysed by nicotinamidase/pyrazinamidase: FJK98_05865.
  Nicotinate D-ribonucleotide <=> Deamino-NAD+. Deamino-NAD+ + H2O <=> AMP + Nicotinate D-ribonucleotide (R03004, EC 3.6.1.22). Catalysed by NAD+ diphosphatase: nudC (FJK98_04745), nudC (FJK98_27780).
  Nicotinate D-ribonucleotide <=> Nicotinate D-ribonucleoside. Nicotinate D-ribonucleotide + H2O <=> Nicotinate D-ribonucleoside + Orthophosphate (R03346, EC 3.1.3.5). Catalysed by 5'-nucleotidase: FJK98_28295; 5'-nucleotidase: FJK98_22700.
  Nicotinate D-ribonucleoside <=> Nicotinate. Nicotinate D-ribonucleoside + Orthophosphate <=> Nicotinate + alpha-D-Ribose 1-phosphate + H+ (R02295, EC 2.4.2.1). Catalysed by purine-nucleoside phosphorylase: deoD.
  NAD+ <=> NADP+. ATP + NAD+ <=> ADP + NADP+ (R00104, EC 2.7.1.23). Catalysed by NAD+ kinase: FJK98_11350.
  NAD+ <=> NADP+. NADPH + NAD+ <=> NADP+ + NADH (R00112, EC 1.6.1.1). Catalysed by NAD(P) transhydrogenase: FJK98_19080.
  dGDP <=> dGTP. dGTP + Pyruvate <=> dGDP + Phosphoenolpyruvate (R01858, EC 2.7.1.40). Catalysed by pyruvate kinase: pyk.
  dGDP <=> dGMP. ATP + dGMP <=> ADP + dGDP (R02090, EC 2.7.4.8). Catalysed by guanylate kinase: FJK98_10975.
  dCDP <=> dCMP. ATP + dCMP <=> ADP + dCDP (R01665, EC 2.7.4.25). Catalysed by CMP/dCMP kinase: FJK98_11000, FJK98_11430.
  Links Enzyme N6-(lipoyl)lysine + 4-Methyl-2-oxopentanoate and [Dihydrolipoyllysine-residue (2-methylpropanoyl)transferase] S-(3-methylbutanoyl)dihydrolipoyllysine. 4-Methyl-2-oxopentanoate + Enzyme N6-(lipoyl)lysine <=> [Dihydrolipoyllysine-residue (2-methylpropanoyl)transferase] S-(3-methylbutanoyl)dihydrolipoyllysine + CO2 (R01702, EC 1.2.4.4). Catalysed by 2-oxoisovalerate dehydrogenase E1 component subunit alpha: pdhA; 2-oxoisovalerate dehydrogenase E1 component subunit beta: FJK98_00620, FJK98_16585.
  1,4-beta-D-Mannan <=> D-Mannose. 1,4-beta-D-Mannan + (n-1) H2O <=> n D-Mannose (R01332, EC 3.2.1.78). Catalysed by mannan endo-1,4-beta-mannosidase: FJK98_08930.
  L-Alanine <=> Pyruvate. L-Alanine + NAD+ + H2O <=> Pyruvate + Ammonia + NADH + H+ (R00396, EC 1.4.1.1). Catalysed by alanine dehydrogenase: ald (FJK98_11400).
  L-Alanine <=> D-Alanine (R00401, EC 5.1.1.1). Catalysed by alanine racemase: FJK98_28520.
  Formate <=> CO2. Formate + NAD+ <=> H+ + CO2 + NADH (R00519, EC 1.17.1.9). Catalysed by formate dehydrogenase major subunit: FJK98_17480, FJK98_17485; formate dehydrogenase iron-sulfur subunit: FJK98_17490.
  L-Citrulline <=> L-Arginine. L-Arginine + H2O <=> L-Citrulline + Ammonia (R00552, EC 3.5.3.6). Catalysed by arginine deiminase: FJK98_32555.
  N(omega)-Hydroxyarginine <=> Nitric oxide. 2 N(omega)-Hydroxyarginine + Reduced flavodoxin + 2 Oxygen <=> 2 L-Citrulline + 2 Nitric oxide + Oxidized flavodoxin + 2 H2O (R11713, EC 1.14.14.47). Catalysed by nitric-oxide synthase, bacterial: FJK98_17595.
  4-Guanidinobutanamide <=> 4-Guanidinobutanoate. 4-Guanidinobutanamide + H2O <=> 4-Guanidinobutanoate + Ammonia (R03180, EC 3.5.1.4). Catalysed by amidase: FJK98_04930, FJK98_14960.
  4-Guanidinobutanoate <=> 4-Aminobutanoate. L-Arginine + 4-Aminobutanoate <=> L-Ornithine + 4-Guanidinobutanoate (R01989, EC 2.1.4.1). Catalysed by glycine amidinotransferase: FJK98_21005.
  D-Arginine <=> 5-Guanidino-2-oxopentanoate. D-Arginine + H2O + Oxygen <=> 5-Guanidino-2-oxopentanoate + Ammonia + Hydrogen peroxide (R02923, EC 1.4.3.3). Catalysed by D-amino-acid oxidase: FJK98_23440.
  L-Arginine <=> N(omega)-Hydroxyarginine. 2 L-Arginine + 2 Reduced flavodoxin + 2 Oxygen <=> 2 N(omega)-Hydroxyarginine + 2 Oxidized flavodoxin + 2 H2O (R11712, EC 1.14.14.47). Catalysed by nitric-oxide synthase, bacterial: FJK98_17595.
  L-Citrulline <=> L-Arginine. 2 L-Arginine + 3 Reduced flavodoxin + 4 Oxygen <=> 2 L-Citrulline + 2 Nitric oxide + 3 Oxidized flavodoxin + 4 H2O (R11711, EC 1.14.14.47). Catalysed by nitric-oxide synthase, bacterial: FJK98_17595.
  Indole <=> L-Tryptophan. L-Tryptophan + H2O <=> Indole + Pyruvate + Ammonia (R00673, EC 4.1.99.1). Catalysed by tryptophanase: FJK98_01375.
  Indole <=> L-Tryptophan. L-Serine + Indole <=> L-Tryptophan + H2O (R00674, EC 4.2.1.20). Catalysed by tryptophan synthase alpha chain: FJK98_23530; tryptophan synthase beta chain: trpB.
  Pyridoxal phosphate <=> Pyridoxamine phosphate. Pyridoxamine phosphate + H2O + Oxygen <=> Pyridoxal phosphate + Ammonia + Hydrogen peroxide (R00277, EC 1.4.3.5). Catalysed by pyridoxamine 5'-phosphate oxidase: pdxH.
  Pyridoxamine phosphate <=> Pyridoxamine. ATP + Pyridoxamine <=> ADP + Pyridoxamine phosphate (R02493, EC 2.7.1.35). Catalysed by pyridoxine kinase: pdxY.
  D-Gluconic acid <=> D-Glucono-1,5-lactone. D-Glucono-1,5-lactone + H2O <=> D-Gluconic acid (R01519, EC 3.1.1.17). Catalysed by gluconolactonase: FJK98_31340.
  D-Glucono-1,5-lactone <=> beta-D-Glucose. beta-D-Glucose + NAD+ <=> D-Glucono-1,5-lactone + NADH + H+ (R01520, EC 1.1.1.47). Catalysed by glucose 1-dehydrogenase: FJK98_10310.
  D-Glucono-1,5-lactone <=> beta-D-Glucose. beta-D-Glucose + NADP+ <=> D-Glucono-1,5-lactone + NADPH + H+ (R01521, EC 1.1.1.47). Catalysed by glucose 1-dehydrogenase: FJK98_10310.
  D-Gluconic acid <=> 6-Phospho-D-gluconate. ATP + D-Gluconic acid <=> ADP + 6-Phospho-D-gluconate (R01737, EC 2.7.1.12). Catalysed by gluconokinase: FJK98_05595, FJK98_22460.
  2-Dehydro-3-deoxy-D-gluconate <=> (4S)-4,6-Dihydroxy-2,5-dioxohexanoate. 2-Dehydro-3-deoxy-D-gluconate + NAD+ <=> (4S)-4,6-Dihydroxy-2,5-dioxohexanoate + NADH + H+ (R01542, EC 1.1.1.127). Catalysed by 2-dehydro-3-deoxy-D-gluconate 5-dehydrogenase: FJK98_14910.
  O-Phospho-L-serine <=> L-Cysteine. O-Phospho-L-serine + Hydrogen sulfide <=> L-Cysteine + Orthophosphate (R07274, EC 2.5.1.47). Catalysed by cysteine synthase: FJK98_01685, FJK98_04645, cysK.
  O-Phospho-L-serine <=> S-Sulfo-L-cysteine. O-Phospho-L-serine + Thiosulfate <=> S-Sulfo-L-cysteine + Orthophosphate (R12092, EC 2.8.5.1). Catalysed by S-sulfo-L-cysteine synthase (3-phospho-L-serine-dependent): FJK98_22250.
  Tryptamine <=> Indole-3-acetaldehyde. Tryptamine + H2O + Oxygen <=> Indole-3-acetaldehyde + Ammonia + Hydrogen peroxide (R02173, EC 1.4.3.4). Catalysed by monoamine oxidase: FJK98_15935.
  3-Hydroxy-9,10-secoandrosta-1,3,5(10)-triene-9,17-dione <=> 3,4-Dihydroxy-9,10-secoandrosta-1,3,5(10)-triene-9,17-dione. 3-Hydroxy-9,10-secoandrosta-1,3,5(10)-triene-9,17-dione + Reduced FMN + Oxygen <=> 3,4-Dihydroxy-9,10-secoandrosta-1,3,5(10)-triene-9,17-dione + FMN + H2O (R09819, EC 1.14.14.12). Catalysed by 3-hydroxy-9,10-secoandrosta-1,3,5(10)-triene-9,17-dione monooxygenase reductase component: FJK98_32495.
  Thymine <=> Thymidine. Thymidine + Orthophosphate <=> Thymine + 2-Deoxy-D-ribose 1-phosphate (R01570, EC 2.4.2.4). Catalysed by thymidine phosphorylase: FJK98_04215.
  Thymidine <=> dTMP. ATP + Thymidine <=> ADP + dTMP (R01567, EC 2.7.1.21). Catalysed by thymidine kinase: FJK98_17730.
  dTTP <=> dTMP. dTTP + H2O <=> dTMP + Diphosphate (R11323, EC 3.6.1.-). Catalysed by nucleoside triphosphate pyrophosphatase: FJK98_04465.
  Thymidine <=> dTMP. dTMP + H2O <=> Thymidine + Orthophosphate (R01569, EC 3.1.3.5). Catalysed by 5'-nucleotidase: FJK98_28295; 5'-nucleotidase: FJK98_22700.
  7,8-Diaminononanoate <=> 8-Amino-7-(carboxyamino)nonanoate. 7,8-Diaminononanoate + CO2 <=> 8-Amino-7-(carboxyamino)nonanoate (R12933, EC 6.3.3.3). Catalysed by dethiobiotin synthetase: bioD.
  3-Oxopimeloyl-CoA <=> Glutaryl-CoA. 3-Oxopimeloyl-CoA + CoA <=> Glutaryl-CoA + Acetyl-CoA (R05586, EC 2.3.1.16). Catalysed by acetyl-CoA acyltransferase: FJK98_08480, FJK98_32310.
  Biotin <=> Biotinyl-5'-AMP. ATP + Biotin <=> Diphosphate + Biotinyl-5'-AMP (R01074, EC 6.3.4.15). Catalysed by BirA family transcriptional regulator, biotin operon repressor / biotin---[acetyl-CoA-carboxylase] ligase: FJK98_04535.
  Biotinyl-5'-AMP <=> Holo-[carboxylase]. Biotinyl-5'-AMP + Apo-[carboxylase] <=> AMP + Holo-[carboxylase] (R05145, EC 6.3.4.15). Catalysed by BirA family transcriptional regulator, biotin operon repressor / biotin---[acetyl-CoA-carboxylase] ligase: FJK98_04535.
  Urea-1-carboxylate <=> CO2. Urea-1-carboxylate + H2O <=> 2 CO2 + 2 Ammonia (R00005, EC 3.5.1.54). Catalysed by allophanate hydrolase: atzF (FJK98_13835).
  Urea <=> HCO3-. Urea + 2 H2O <=> HCO3- + 2 Ammonia (R13420, EC 3.5.1.5). Catalysed by urease subunit alpha: FJK98_18765; urease subunit beta: FJK98_18770; urease subunit gamma: FJK98_18775.
  HCO3- <=> CO2. HCO3- + H+ <=> CO2 + H2O (R10092, EC 4.2.1.1). Catalysed by carbonic anhydrase: FJK98_03000, FJK98_25025.
  ADP-glucose <=> alpha-Maltose 1-phosphate. ADP-glucose + D-Glucose 1-phosphate <=> ADP + alpha-Maltose 1-phosphate (R11530, EC 2.4.1.342). Catalysed by alpha-maltose-1-phosphate synthase: glgA (FJK98_09875).
  Starch <=> Dextrin. Starch <=> Dextrin + Maltose (R02112, EC 3.2.1.1). Catalysed by alpha-amylase: FJK98_18225; maltose alpha-D-glucosyltransferase / alpha-amylase: FJK98_27095.
  Maltodextrin <=> Maltose. Maltodextrin + H2O <=> Maltose (R11262, EC 3.2.1.1). Catalysed by alpha-amylase: FJK98_18225; maltose alpha-D-glucosyltransferase / alpha-amylase: FJK98_27095.
  Maltose <=> D-Glucose. Maltose + H2O <=> 2 D-Glucose (R00028, EC 3.2.1.20). Catalysed by alpha-glucosidase: FJK98_04155, FJK98_04180, FJK98_13375, FJK98_26610.
  Maltose <=> alpha,alpha-Trehalose (R01557, EC 5.4.99.16). Catalysed by maltose alpha-D-glucosyltransferase / alpha-amylase: FJK98_27095.
  S-Adenosyl-L-homocysteine <=> S-Inosyl-L-homocysteine. S-Adenosyl-L-homocysteine + H2O <=> S-Inosyl-L-homocysteine + Ammonia (R00193, EC 3.5.4.28). Catalysed by 5-methylthioadenosine/S-adenosylhomocysteine deaminase: FJK98_14290, FJK98_18065, FJK98_24960.
  4a-Hydroxytetrahydrobiopterin <=> Dihydrobiopterin. 4a-Hydroxytetrahydrobiopterin <=> Dihydrobiopterin + H2O (R04734, EC 4.2.1.96). Catalysed by 4a-hydroxytetrahydrobiopterin dehydratase: FJK98_28015.
  Naringenin <=> Naringenin 7-O-beta-D-glucoside. Naringenin 7-O-beta-D-glucoside + H2O <=> Naringenin + beta-D-Glucose (R13081, EC 3.2.1.21). Catalysed by beta-glucosidase: FJK98_17830; beta-glucosidase: FJK98_08690, FJK98_12545, FJK98_13200, FJK98_22445, FJK98_24880, FJK98_29610.
  Tyramine <=> 4-Hydroxyphenylacetaldehyde. Tyramine + H2O + Oxygen <=> 4-Hydroxyphenylacetaldehyde + Ammonia + Hydrogen peroxide (R02382, EC 1.4.3.4). Catalysed by monoamine oxidase: FJK98_15935.
  L-2,4-Diaminobutanoate <=> 1,3-Diaminopropane. L-2,4-Diaminobutanoate <=> 1,3-Diaminopropane + CO2 (R07650, EC 4.1.1.86). Catalysed by L-2,4-diaminobutyrate decarboxylase: FJK98_18285.
  (S)-4-Hydroxymandelonitrile <=> Dhurrin. Dhurrin + H2O <=> (S)-4-Hydroxymandelonitrile + beta-D-Glucose (R10035, EC 3.2.1.21). Catalysed by beta-glucosidase: FJK98_17830; beta-glucosidase: FJK98_08690, FJK98_12545, FJK98_13200, FJK98_22445, FJK98_24880, FJK98_29610.
  Sphinganine 1-phosphate <=> Ethanolamine phosphate. Sphinganine 1-phosphate <=> Ethanolamine phosphate + Hexadecanal (R02464, EC 4.1.2.27). Catalysed by sphinganine-1-phosphate aldolase: FJK98_29170.
  Reduced FMN <=> FMN. Reduced FMN + NADP+ <=> FMN + NADPH + H+ (R05706, EC 1.5.1.38). Catalysed by FMN reductase: FJK98_11210.
  Reduced FMN <=> Dimethylbenzimidazole. Reduced FMN + Oxygen <=> Dimethylbenzimidazole + D-Erythrose 4-phosphate + H2O (R09083, EC 1.13.11.79). Catalysed by 5,6-dimethylbenzimidazole synthase: bluB (FJK98_13025).
  Reduced FMN <=> Prenylated FMNH2. Dimethylallyl phosphate + Reduced FMN <=> Prenylated FMNH2 + Orthophosphate (R11225, EC 2.5.1.129). Catalysed by flavin prenyltransferase: FJK98_01665.
  L-Ribulose 5-phosphate <=> L-Ribulose. ATP + L-Ribulose <=> ADP + L-Ribulose 5-phosphate (R02439, EC 2.7.1.16). Catalysed by L-ribulokinase: araB.
  Formaldehyde <=> Formate. Formaldehyde + NAD+ + H2O <=> Formate + NADH + H+ (R00604, EC 1.2.1.46). Catalysed by glutathione-independent formaldehyde dehydrogenase: FJK98_02640.
  Sarcosine <=> Betaine. 2 S-Adenosyl-L-methionine + Sarcosine <=> 2 S-Adenosyl-L-homocysteine + Betaine (R10061, EC 2.1.1.157). Catalysed by sarcosine/dimethylglycine N-methyltransferase: FJK98_17165.
  Dopamine <=> 3,4-Dihydroxyphenylacetaldehyde. Dopamine + H2O + Oxygen <=> 3,4-Dihydroxyphenylacetaldehyde + Ammonia + Hydrogen peroxide (R04300, EC 1.4.3.4). Catalysed by monoamine oxidase: FJK98_15935.
  3-Methoxytyramine <=> 3-Methoxy-4-hydroxyphenylacetaldehyde. 3-Methoxytyramine + H2O + Oxygen <=> 3-Methoxy-4-hydroxyphenylacetaldehyde + Hydrogen peroxide + Ammonia (R04890, EC 1.4.3.4). Catalysed by monoamine oxidase: FJK98_15935.
  5-Oxoproline <=> L-Glutamate. ATP + 5-Oxoproline + 2 H2O <=> ADP + Orthophosphate + L-Glutamate (R00251, EC 3.5.2.9). Catalysed by 5-oxoprolinase (ATP-hydrolysing) subunit A: FJK98_00550.
  Propanoate <=> Propanoyl-CoA. ATP + Propanoate + CoA <=> AMP + Diphosphate + Propanoyl-CoA (R00925, EC 6.2.1.1). Catalysed by acetyl-CoA synthetase: acs.
  Propanoate <=> Propanoyl phosphate. ATP + Propanoate <=> ADP + Propanoyl phosphate (R01353, EC 2.7.2.1). Catalysed by acetate kinase: FJK98_27305.
  D-Tagatose 6-phosphate <=> D-Tagatose 1,6-bisphosphate. D-Tagatose 6-phosphate + ATP <=> D-Tagatose 1,6-bisphosphate + ADP (R03236, EC 2.7.1.11). Catalysed by ATP-dependent phosphofructokinase / diphosphate-dependent phosphofructokinase: FJK98_24060.
  myo-Inositol 4-phosphate <=> myo-Inositol. myo-Inositol 4-phosphate + H2O <=> myo-Inositol + Orthophosphate (R01186, EC 3.1.3.25). Catalysed by myo-inositol-1(or 4)-monophosphatase: FJK98_08355, FJK98_21145.
  4-Aminobutyraldehyde <=> 4-Aminobutanoate. 4-Aminobutyraldehyde + NADP+ + H2O <=> 4-Aminobutanoate + NADPH + H+ (R01986, EC 1.2.1.3). Catalysed by aldehyde dehydrogenase (NAD+): FJK98_04315.
  4-Aminobutyraldehyde <=> 4-Aminobutanoate. 4-Aminobutyraldehyde + NAD+ + H2O <=> 4-Aminobutanoate + NADH + H+ (R02549, EC 1.2.1.3). Catalysed by aldehyde dehydrogenase (NAD+): FJK98_04315.
  Putrescine <=> N-Acetylputrescine. Acetyl-CoA + Putrescine <=> CoA + N-Acetylputrescine (R01154, EC 2.3.1.57). Catalysed by diamine N-acetyltransferase: FJK98_07840, FJK98_29335.
  L-Noradrenaline <=> 3,4-Dihydroxymandelaldehyde. L-Noradrenaline + H2O + Oxygen <=> 3,4-Dihydroxymandelaldehyde + Ammonia + Hydrogen peroxide (R02532, EC 1.4.3.4). Catalysed by monoamine oxidase: FJK98_15935.
  3,4-Dihydroxymandelaldehyde <=> L-Adrenaline. L-Adrenaline + H2O + Oxygen <=> 3,4-Dihydroxymandelaldehyde + Methylamine + Hydrogen peroxide (R02919, EC 1.4.3.4). Catalysed by monoamine oxidase: FJK98_15935.
  L-Metanephrine <=> 3-Methoxy-4-hydroxyphenylglycolaldehyde. L-Metanephrine + H2O + Oxygen <=> 3-Methoxy-4-hydroxyphenylglycolaldehyde + Hydrogen peroxide + Methylamine (R04894, EC 1.4.3.4). Catalysed by monoamine oxidase: FJK98_15935.
  3,4-Dihydroxymandelaldehyde <=> 3,4-Dihydroxyphenylethyleneglycol. 3,4-Dihydroxyphenylethyleneglycol + NAD+ <=> 3,4-Dihydroxymandelaldehyde + NADH + H+ (R04880, EC 1.1.1.1). Catalysed by acetaldehyde dehydrogenase / alcohol dehydrogenase: adhE; alcohol dehydrogenase, propanol-preferring: FJK98_17455.
  L-Normetanephrine <=> 3-Methoxy-4-hydroxyphenylglycolaldehyde. L-Normetanephrine + H2O + Oxygen <=> 3-Methoxy-4-hydroxyphenylglycolaldehyde + Ammonia + Hydrogen peroxide (R04893, EC 1.4.3.4). Catalysed by monoamine oxidase: FJK98_15935.
  Creatinine <=> Creatine. Creatinine + H2O <=> Creatine (R01884, EC 3.5.2.10). Catalysed by creatinine amidohydrolase: FJK98_24980.
  N-Methylhydantoin <=> N-Carbamoylsarcosine. ATP + N-Methylhydantoin + 2 H2O <=> ADP + Orthophosphate + N-Carbamoylsarcosine (R03187, EC 3.5.2.14). Catalysed by N-methylhydantoinase A: FJK98_11750; N-methylhydantoinase B: FJK98_11755.
  L-Glutamate 5-semialdehyde <=> L-Glutamate. L-Glutamate 5-semialdehyde + NAD+ + H2O <=> L-Glutamate + NADH + H+ (R00245, EC 1.2.1.88). Catalysed by 1-pyrroline-5-carboxylate dehydrogenase: pruA.
  3'-Phosphoadenylyl sulfate <=> Adenylyl sulfate. 3'-Phosphoadenylyl sulfate + H2O <=> Adenylyl sulfate + Orthophosphate (R00508, EC 3.1.3.7). Catalysed by 3'(2'), 5'-bisphosphate nucleotidase: FJK98_04095, FJK98_14595; bifunctional oligoribonuclease and PAP phosphatase NrnA: FJK98_07780.
  D-Galactose <=> D-Tagatose (R13545, EC 5.3.1.4). Catalysed by L-arabinose isomerase: araA.
  Arabinan <=> L-Arabinose. Arabinan + H2O <=> Arabinan + L-Arabinose (R01762, EC 3.2.1.55). Catalysed by alpha-L-arabinofuranosidase: FJK98_29385; arabinoxylan arabinofuranohydrolase: FJK98_12475, FJK98_14875; non-reducing end alpha-L-arabinofuranosidase: FJK98_12455, FJK98_14790, FJK98_18395, FJK98_18430, FJK98_21435.
  Raffinose <=> Sucrose. Raffinose + H2O <=> D-Galactose + Sucrose (R01103, EC 3.2.1.22). Catalysed by alpha-galactosidase: FJK98_08935, FJK98_09210, FJK98_14545, FJK98_14785, FJK98_14810.
  Raffinose <=> Melibiose. Raffinose + H2O <=> Melibiose + D-Fructose (R02410, EC 3.2.1.26). Catalysed by beta-fructofuranosidase: FJK98_14815.
  Melibiose <=> D-Glucose. Melibiose + H2O <=> D-Galactose + D-Glucose (R01101, EC 3.2.1.22). Catalysed by alpha-galactosidase: FJK98_08935, FJK98_09210, FJK98_14545, FJK98_14785, FJK98_14810.
  Stachyose <=> D-Gal alpha 1->6D-Gal alpha 1->6D-Glucose. Stachyose + H2O <=> D-Gal alpha 1->6D-Gal alpha 1->6D-Glucose + D-Fructose (R03635, EC 3.2.1.26). Catalysed by beta-fructofuranosidase: FJK98_14815.
  D-Gal alpha 1->6D-Gal alpha 1->6D-Glucose <=> D-Galactose. D-Gal alpha 1->6D-Gal alpha 1->6D-Glucose + H2O <=> D-Galactose + Melibiose (R05549, EC 3.2.1.22). Catalysed by alpha-galactosidase: FJK98_08935, FJK98_09210, FJK98_14545, FJK98_14785, FJK98_14810.
  Raffinose <=> Stachyose. Stachyose + H2O <=> Raffinose + D-Galactose (R03634, EC 3.2.1.22). Catalysed by alpha-galactosidase: FJK98_08935, FJK98_09210, FJK98_14545, FJK98_14785, FJK98_14810.
  sn-Glycerol 3-phosphate <=> Glycerol. sn-Glycerol 3-phosphate + H2O <=> Glycerol + Orthophosphate (R00841, EC 3.1.3.21). Catalysed by glycerol-1-phosphatase: FJK98_11325.
  sn-Glycerol 3-phosphate <=> Glycerone phosphate. sn-Glycerol 3-phosphate + NAD+ <=> Glycerone phosphate + NADH + H+ (R00842, EC 1.1.1.94). Catalysed by glycerol-3-phosphate dehydrogenase (NAD(P)+): FJK98_07055.
  sn-Glycerol 3-phosphate <=> Glycerone phosphate. sn-Glycerol 3-phosphate + NADP+ <=> Glycerone phosphate + NADPH + H+ (R00844, EC 1.1.1.94). Catalysed by glycerol-3-phosphate dehydrogenase (NAD(P)+): FJK98_07055.
  sn-Glycerol 3-phosphate <=> Glycerol. ATP + Glycerol <=> ADP + sn-Glycerol 3-phosphate (R00847, EC 2.7.1.30). Catalysed by glycerol kinase: glpK (FJK98_27520).
  sn-Glycerol 3-phosphate <=> Glycerone phosphate. sn-Glycerol 3-phosphate + FAD <=> Glycerone phosphate + FADH2 (R00848, EC 1.1.5.3). Catalysed by glycerol-3-phosphate dehydrogenase: FJK98_29895.
  1,2-Diacyl-sn-glycerol <=> Phosphatidate. ATP + 1,2-Diacyl-sn-glycerol <=> ADP + Phosphatidate (R02240, EC 2.7.1.107). Catalysed by diacylglycerol kinase (ATP): FJK98_17985.
  1,2-Diacyl-sn-glycerol <=> 3-D-Glucosyl-1,2-diacylglycerol. UDP-glucose + 1,2-Diacyl-sn-glycerol <=> UDP + 3-D-Glucosyl-1,2-diacylglycerol (R02689, EC 2.4.1.315). Catalysed by processive 1,2-diacylglycerol beta-glucosyltransferase: FJK98_18025.
  3-D-Glucosyl-1,2-diacylglycerol <=> Diglucosyldiacylglycerol. 3-D-Glucosyl-1,2-diacylglycerol + UDP-glucose <=> Diglucosyldiacylglycerol + UDP (R04377, EC 2.4.1.315). Catalysed by processive 1,2-diacylglycerol beta-glucosyltransferase: FJK98_18025.
  N-Acetyl-D-glucosamine 6-phosphate <=> D-Glucosamine 6-phosphate. N-Acetyl-D-glucosamine 6-phosphate + H2O <=> D-Glucosamine 6-phosphate + Acetate (R02059, EC 3.5.1.25). Catalysed by N-acetylglucosamine-6-phosphate deacetylase: nagA (FJK98_30065).
  N-Acetyl-D-glucosamine 6-phosphate <=> N-Acetyl-D-mannosamine 6-phosphate (R02087, EC 5.1.3.9). Catalysed by N-acylglucosamine-6-phosphate 2-epimerase: FJK98_20765.
  N-Acetyl-D-glucosamine 6-phosphate <=> N-Acetylmuramic acid 6-phosphate. (R)-Lactate + N-Acetyl-D-glucosamine 6-phosphate <=> N-Acetylmuramic acid 6-phosphate + H2O (R08555, EC 4.2.1.126). Catalysed by N-acetylmuramic acid 6-phosphate etherase: murQ (FJK98_26550).
  cis-4-Hydroxy-D-proline <=> 1-Pyrroline-4-hydroxy-2-carboxylate. cis-4-Hydroxy-D-proline + Oxygen <=> 1-Pyrroline-4-hydroxy-2-carboxylate + Hydrogen peroxide (R04221, EC 1.4.3.3). Catalysed by D-amino-acid oxidase: FJK98_23440.
  Phytic acid <=> D-myo-Inositol 1,2,4,5,6-pentakisphosphate. Phytic acid + H2O <=> D-myo-Inositol 1,2,4,5,6-pentakisphosphate + Orthophosphate (R03371, EC 3.1.3.8). Catalysed by 3-phytase: FJK98_30445.
  Lactosylceramide <=> Globotriaosylceramide. H2O + Globotriaosylceramide <=> D-Galactose + Lactosylceramide (R05961, EC 3.2.1.22). Catalysed by alpha-galactosidase: FJK98_08935, FJK98_09210, FJK98_14545, FJK98_14785, FJK98_14810.
  Globotriaosylceramide <=> Globoside. H2O + Globoside <=> N-Acetyl-D-galactosamine + Globotriaosylceramide (R05963, EC 3.2.1.52). Catalysed by hexosaminidase: FJK98_25480.
  GM3 <=> GM2. GM2 + H2O <=> GM3 + N-Acetyl-D-galactosamine (R06004, EC 3.2.1.52). Catalysed by hexosaminidase: FJK98_25480.
  Pectate <=> 4-(4-Deoxy-alpha-D-gluc-4-enuronosyl)-D-galacturonate. Pectate <=> 4-(4-Deoxy-alpha-D-gluc-4-enuronosyl)-D-galacturonate + Pectate (R02361, EC 4.2.2.2). Catalysed by pectate lyase: FJK98_07560, FJK98_08165, FJK98_16020; pectate lyase: FJK98_11990, FJK98_32390.
  CDP-diacylglycerol <=> Phosphatidylglycerophosphate. CDP-diacylglycerol + sn-Glycerol 3-phosphate <=> CMP + Phosphatidylglycerophosphate (R01801, EC 2.7.8.5). Catalysed by CDP-diacylglycerol---glycerol-3-phosphate 3-phosphatidyltransferase: pgsA (FJK98_07945), FJK98_10585, FJK98_23945.
  CDP-diacylglycerol + Phosphatidylglycerol <=> Cardiolipin. Phosphatidylglycerol + CDP-diacylglycerol <=> Cardiolipin + CMP (R02030, EC 2.7.8.41). Catalysed by cardiolipin synthase (CMP-forming): FJK98_17550.
  D-Glucose 6-phosphate <=> D-Glucose. ATP + D-Glucose <=> ADP + D-Glucose 6-phosphate (R00299, EC 2.7.1.2). Catalysed by glucokinase: FJK98_07070, FJK98_24115, FJK98_30060.
  D-Glucose 6-phosphate <=> D-Fructose 6-phosphate (R00771, EC 5.3.1.9). Catalysed by glucose-6-phosphate isomerase: FJK98_15855; glucose/mannose-6-phosphate isomerase: FJK98_05195.
  D-Glucose 6-phosphate <=> 1D-myo-Inositol 3-phosphate (R07324, EC 5.5.1.4). Catalysed by myo-inositol-1-phosphate synthase: FJK98_25405, FJK98_32860.
  D-Ornithine <=> 5-Amino-2-oxopentanoic acid. D-Ornithine + H2O + Oxygen <=> 5-Amino-2-oxopentanoic acid + Ammonia + Hydrogen peroxide (R02457, EC 1.4.3.3). Catalysed by D-amino-acid oxidase: FJK98_23440.
  Lactosylceramide sulfate <=> Gangliotriaosylceramide-II3 sulfate. Gangliotriaosylceramide-II3 sulfate + H2O <=> Lactosylceramide sulfate + N-Acetyl-D-galactosamine (R12963, EC 3.2.1.52). Catalysed by hexosaminidase: FJK98_25480.
  Glutathione <=> Cys-Gly. Glutathione + H2O <=> Cys-Gly + L-Glutamate (R00494, EC 3.4.19.13). Catalysed by gamma-glutamyltranspeptidase / glutathione hydrolase: FJK98_30590.
  Cys-Gly <=> Glycine + L-Cysteine. Cys-Gly + H2O <=> L-Cysteine + Glycine (R00899, EC 3.4.11.1, 3.4.11.2). Catalysed by leucyl aminopeptidase: FJK98_03585, FJK98_24365; aminopeptidase N: pepN (FJK98_25790), pepN (FJK98_26140).
  Glutathione <=> (5-L-Glutamyl)-L-amino acid. Glutathione + L-Amino acid <=> Cys-Gly + (5-L-Glutamyl)-L-amino acid (R01262, EC 2.3.2.2). Catalysed by gamma-glutamyltranspeptidase / glutathione hydrolase: FJK98_30590.
  R-S-Glutathione <=> R-S-Cysteinylglycine. R-S-Glutathione + H2O <=> R-S-Cysteinylglycine + L-Glutamate (R03916, EC 2.3.2.2). Catalysed by gamma-glutamyltranspeptidase / glutathione hydrolase: FJK98_30590.
  R-S-Cysteinylglycine <=> S-Substituted L-cysteine. R-S-Cysteinylglycine + H2O <=> S-Substituted L-cysteine + Glycine (R04951, EC 3.4.11.1, 3.4.11.2). Catalysed by leucyl aminopeptidase: FJK98_03585, FJK98_24365; aminopeptidase N: pepN.
  Glutathione disulfide <=> Glutathione. Hydrogen peroxide + 2 Glutathione <=> Glutathione disulfide + 2 H2O (R00274, EC 1.11.1.9). Catalysed by glutathione peroxidase: FJK98_24000.
  L-Fucose <=> L-Fucono-1,5-lactone. L-Fucose + NAD+ <=> L-Fucono-1,5-lactone + NADH + H+ (R08926, EC 1.1.1.122). Catalysed by D-threo-aldose 1-dehydrogenase: FJK98_14920.
  L-Fucono-1,5-lactone <=> L-Fuconate. L-Fucono-1,5-lactone + H2O <=> L-Fuconate (R10689, EC 3.1.1.120). Catalysed by L-fucono-1,5-lactonase: FJK98_13415, FJK98_13580, FJK98_14915.
  Nitroalkane <=> Nitrite. Ethylnitronate + Oxygen + Reduced FMN <=> Acetaldehyde + Nitrite + FMN + H2O (R00025, EC 1.13.12.16). Catalysed by nitronate monooxygenase: FJK98_11915.
  Peptide <=> L-Proline. Peptide + H2O <=> L-Proline + Peptide (R00135, EC 3.4.11.5). Catalysed by proline iminopeptidase: FJK98_03990, pip (FJK98_17300).
  4-Hydroxy-2-oxoglutarate <=> Glyoxylate. 4-Hydroxy-2-oxoglutarate <=> Pyruvate + Glyoxylate (R00470, EC 4.1.3.42). Catalysed by 2-dehydro-3-deoxyphosphogluconate aldolase / (4S)-4-hydroxy-2-oxoglutarate aldolase: FJK98_16085.
  L-Asparagine <=> L-Aspartate. L-Asparagine + H2O <=> L-Aspartate + Ammonia (R00485, EC 3.5.1.1). Catalysed by L-asparaginase: FJK98_19875.
  L-Asparagine <=> L-Aspartate. ATP + L-Aspartate + L-Glutamine + H2O <=> AMP + Diphosphate + L-Asparagine + L-Glutamate (R00578, EC 6.3.5.4). Catalysed by asparagine synthase (glutamine-hydrolysing): FJK98_04910, asnB (FJK98_22780).
  ITP <=> IMP. ITP + H2O <=> IMP + Diphosphate (R00720, EC 3.6.1.66). Catalysed by XTP/dITP diphosphohydrolase: rdgB.
  ITP <=> IDP. ATP + IDP <=> ADP + ITP (R00722, EC 2.7.4.6). Catalysed by nucleoside-diphosphate kinase: FJK98_25910.
  Ethanol <=> Acetaldehyde. Ethanol + NADP+ <=> Acetaldehyde + NADPH + H+ (R00746, EC 1.1.1.2). Catalysed by alcohol dehydrogenase (NADP+): FJK98_11685.
  Ethanol <=> Acetaldehyde. Ethanol + NAD+ <=> Acetaldehyde + NADH + H+ (R00754, EC 1.1.1.1). Catalysed by acetaldehyde dehydrogenase / alcohol dehydrogenase: adhE; alcohol dehydrogenase, propanol-preferring: FJK98_17455.
  Dolichyl phosphate D-mannose <=> GDP-mannose + Dolichyl phosphate. GDP-mannose + Dolichyl phosphate <=> GDP + Dolichyl phosphate D-mannose (R01009, EC 2.4.1.83). Catalysed by dolichol-phosphate mannosyltransferase: FJK98_10405, FJK98_17870.
  D-Ribose <=> D-Ribose 5-phosphate. ATP + D-Ribose <=> ADP + D-Ribose 5-phosphate (R01051, EC 2.7.1.15). Catalysed by ribokinase: FJK98_03320, FJK98_06625, FJK98_14400.
  Histamine <=> L-Histidine. L-Histidine <=> Histamine + CO2 (R01167, EC 4.1.1.22). Catalysed by histidine decarboxylase: FJK98_21660.
  Butanal <=> Butanoyl-CoA. Butanal + CoA + NAD+ <=> Butanoyl-CoA + NADH + H+ (R01172, EC 1.2.1.10). Catalysed by acetaldehyde dehydrogenase / alcohol dehydrogenase: adhE.
  Acyl-[acyl-carrier protein] <=> trans-2,3-Dehydroacyl-[acyl-carrier protein]. Acyl-[acyl-carrier protein] + NADP+ <=> trans-2,3-Dehydroacyl-[acyl-carrier protein] + NADPH + H+ (R01404, EC 1.3.1.104). Catalysed by enoyl-[acyl-carrier protein] reductase III: FJK98_15115.
  1,4-beta-D-Xylan <=> D-Xylose. D-Xylose + 1,4-beta-D-Xylan <=> 1,4-beta-D-Xylan + H2O (R01433, EC 3.2.1.37). Catalysed by xylan 1,4-beta-xylosidase: FJK98_13720, FJK98_14555, FJK98_15210, FJK98_19150.
  D-Xylose <=> D-Xylulose (R01432, EC 5.3.1.5). Catalysed by xylose isomerase: FJK98_26625.
  D-Xylose <=> Xylitol. Xylitol + Oxygen <=> D-Xylose + Hydrogen peroxide (R07152, EC 1.1.3.41). Catalysed by alditol oxidase: FJK98_25225.
  Cob(I)alamin <=> Cobamide coenzyme. ATP + Cob(I)alamin <=> Triphosphate + Cobamide coenzyme (R01492, EC 2.5.1.17). Catalysed by cob(I)alamin adenosyltransferase: FJK98_26860; cob(I)alamin adenosyltransferase: cobO.
